One subsystem of AGORA2 Staphylococcus epidermidis VCU041, a genome-scale metabolic model of Staphylococcus epidermidis VCU041, version 2.01: 3 reactions and 11 genes.

reaction | equation | compartment | EC | gene rule | PMID
Glycodeoxycholate hydrolysis by bile salt hydrolase (EC 3.5.1.24) | Glycodeoxycholic Acid + H2O -> deoxycholic acid + Glycine + H+ | extracellular space | - | WP_002484578.1 or WP_002484792.1 or SEVCU041_RS11625 or WP_002484737.1 or SEVCU041_RS09000 or WP_002458419.1 or WP_002484800.1 or SEVCU041_RS07235 | -
rxn03289 | 3alpha,7alpha,12alpha,24-Tetrahydroxy-5beta-cholestanoyl-CoA + NAD+ <-> 3alpha,7alpha,12alpha-trihydroxy-24-oxo-5beta-cholestan-26-oyl-CoA(4-) + H+ + NADH | cytosol | - | EQW00_RS03020 or SEVCU041_RS09745 or SEVCU041_RS06015 | -
Taurodeoxycholate hydrolysis by bile salt hydrolase (EC 3.5.1.24) | H2O + Taurodeoxycholic acid -> deoxycholic acid + Taurine | extracellular space | - | WP_002458419.1 or SEVCU041_RS09000 or SEVCU041_RS11625 or WP_002484737.1 or WP_002484792.1 or WP_002484578.1 or SEVCU041_RS07235 or WP_002484800.1 | -

Genes: WP_002484578.1, WP_002484792.1, SEVCU041_RS11625, WP_002484737.1, SEVCU041_RS09000, WP_002458419.1, WP_002484800.1, SEVCU041_RS07235, EQW00_RS03020, SEVCU041_RS09745, SEVCU041_RS06015

Subsystem: Bile acid metabolism